One subsystem of EMBL GEMs Gemmatimonas aurantiaca T 27, a genome-scale metabolic model of Gemmatimonas aurantiaca T 27: 6 reactions and 5 genes.
The model file names no subsystems; reactions are grouped by the subsystem or pathway that their identifiers have in BiGG, VMH, KEGG or MetaCyc, so a group may be only a fragment of its pathway.

reaction | equation | compartment | EC | gene rule | PMID
5 carboxymethyl 2 hydroxymuconate delta isomerase | 5-Carboxymethyl-2-hydroxymuconate => 5-Carboxy-2-oxohept-3-enedioate | cytosol | 5.3.3.10 | WP_012682573.1 | -
5 carboxy 2 oxohept 3 enedioate decarboxylation | H+ + 5-Carboxy-2-oxohept-3-enedioate => CO2 + 2-Hydroxyhepta-2-4-dienedioate | cytosol | - | WP_012682746.1 | -
2hh24dd hydratase | H2O + 2-Hydroxyhepta-2-4-dienedioate => 4-Hydroxy-2-ketopimelate | cytosol | - | WP_041265125.1 | -
4h2kpi Lyase | 4-Hydroxy-2-ketopimelate => Pyruvate + Succinic semialdehyde | cytosol | 4.1.2.52 | WP_052574516.1 | -
4 hydroxyphenylacetate 3 monooxygenase nadh | H+ + NADH + O2 + 4-Hydroxyphenylacetate => H2O + NAD+ + 3-4-Dihydroxyphenylacetate | cytosol | 1.14.14.9 | WP_015895519.1 | -
3 4 dihydroxyphenylacetate 2 3 dioxygenase | O2 + 3-4-Dihydroxyphenylacetate => H+ + 2-Hydroxy-5-carboxymethylmuconate-Semialdehyde | cytosol | 1.13.11.15 | - | -

Subsystem: 4 hydroxyphenylacetate catabolism